Ubiquinone and other terpenoid-quinone biosynthesis in an organism or community that the file does not name
Subsystem of Shewanella_SEED_model (YongNie-PKU/GSMM-models), a genome-scale metabolic model of an organism or community that the file does not name. It holds 16 reactions and 17 genes.
The model file names no subsystems; reactions are grouped by the subsystem or pathway that their identifiers have in BiGG, VMH, KEGG or MetaCyc, so a group may be only a fragment of its pathway.

1. L-Tyrosine:2-oxoglutarate aminotransferase (rxn00527_c0), EC 2.6.1.1, 2.6.1.5, 2.6.1.57
   2-Oxoglutarate + L-Tyrosine ⇌ L-Glutamate + p-hydroxyphenylpyruvate  (cytosol_0)
   Genes: (AAN55384.1 or AAN55440.1 or AAN55322.1) or AAN55384.1 or (unknown gene and AAN55119.1)

2. 4 Hydroxyphenylpyruvate oxygen oxidoreductase hydroxylating decarboxylating (rxn01827_c0), EC 1.13.11.27
   O2 + p-hydroxyphenylpyruvate ⇌ CO2 + Homogentisate  (cytosol_0)
   Genes: AAN55013.1 or AAN55013.1

3. chorismate pyruvate-lyase (4-hydroxybenzoate-forming) (rxn00966_c0), EC 4.1.3.40
   Chorismate → Pyruvate + 4-Hydroxybenzoate  (cytosol_0)
   Genes: AAN53218.1

4. solanesyl-diphosphate:4-hydroxybenzoate nonaprenyltransferase (rxn05034_c0), EC 2.5.1.39
   4-Hydroxybenzoate + Solanesyl diphosphate ⇌ PPi + H+ + Nonaprenyl-4-hydroxybenzoate  (cytosol_0)
   Genes: AAN53550.1

5. all trans octaprenyl diphosphate 4 hydroxybenzoate 3 octaprenyltransferase (rxn03893_c0), EC 2.5.1.-, 2.5.1.39
   4-Hydroxybenzoate + Farnesylfarnesylgeraniol → PPi + H+ + 3-Octaprenyl-4-hydroxybenzoate  (cytosol_0)
   Genes: AAN53550.1

6. 3 octaprenyl 4 hydroxybenzoate carboxy lyase (rxn03393_c0), EC 4.1.1.-
   H+ + 3-Octaprenyl-4-hydroxybenzoate → CO2 + 2-Octaprenylphenol  (cytosol_0)
   Genes: AAN53587.1

7. Chorismate hydroxymutase (rxn01258_c0), EC 5.4.4.2, 5.4.99.6
   Chorismate ⇌ Isochorismate  (cytosol_0)
   Genes: AAN57672.1 or AAN57672.1

8. 2 succinyl 5 enolpyruvyl 6 hydroxy 3 cyclohexene 1 carboxylate synthase (rxn11702_c0), EC 2.2.1.9
   2-Oxoglutarate + H+ + Isochorismate → CO2 + 2-Succinyl-5-enolpyruvyl-6-hydroxy-3-cyclohexene-1-carboxylate  (cytosol_0)
   Genes: AAN57533.1

9. 2-succinyl-6-hydroxy-2,4-cyclohexadiene-1-carboxylate synthase (rxn11703_c0), EC 4.2.99.20
   2-Succinyl-5-enolpyruvyl-6-hydroxy-3-cyclohexene-1-carboxylate → Pyruvate + SHCHC  (cytosol_0)
   Genes: AAN57534.1

10. 1R 6R 6 hydroxy 2 succinylcyclohexa 2 4 diene 1 carboxylate hydrolyase 2 succinylbenzoate forming (rxn02832_c0), EC 4.2.1.113
   SHCHC → H2O + Succinylbenzoate  (cytosol_0)
   Genes: AAN57535.1 or AAN53428.1

11. O-Succinylbenzoate:CoA ligase (AMP-forming) (rxn02831_c0), EC 6.2.1.26
   ATP + CoA + Succinylbenzoate → PPi + AMP + H+ + Succinylbenzoyl-CoA  (cytosol_0)
   Genes: AAN57536.2

12. 4 2 carboxyphenyl 4 oxobutanoyl CoA dehydratase cyclizing (rxn05024_c0), EC 4.1.3.36
   H+ + Succinylbenzoyl-CoA → H2O + 1,4-Dihydroxy-2-naphthoyl-CoA  (cytosol_0)
   Genes: AAN57698.1 or AAN54945.1

13. S adenosyl L methionine 3 all trans octaprenylbenzene 1 2 diol 2 O methyltransferase (rxn03395_c0), EC 2.1.1.222
   S-Adenosyl-L-methionine + 2-Octaprenyl-6-hydroxyphenol ⇌ S-Adenosyl-homocysteine + H+ + 2-Octaprenyl-6-methoxyphenol  (cytosol_0)
   Genes: AAN55447.1

14. 3-demethylubiquinone-9 3-o-methyltransferase (rxn11946_c0), EC 2.1.1.64
   S-Adenosyl-L-methionine + 2-Octaprenyl-3-methyl-5-hydroxy-6-methoxy-1,4-benzoquinone ⇌ S-Adenosyl-homocysteine + H+ + Ubiquinone-8  (cytosol_0)
   Genes: AAN55447.1

15. rxn03397_c0, EC 2.1.1.201
   2-Octaprenyl-6-methoxy-1,4-benzoquinone + S-Adenosyl-L-methionine → 2-Octaprenyl-3-methyl-6-methoxy-1,4-benzoquinone + S-Adenosyl-homocysteine + H+  (cytosol_0)
   Genes: unknown gene

16. 2 Octaprenyl 3 methyl 6 methoxy 1 4 benzoquinone NADPH2 oxygen oxidoreductase (rxn04139_c0), EC 1.14.13.-
   2-Octaprenyl-3-methyl-6-methoxy-1,4-benzoquinone + O2 + NADPH + H+ → 2-Octaprenyl-3-methyl-5-hydroxy-6-methoxy-1,4-benzoquinone + NADP + H2O  (cytosol_0)
   Genes: unknown gene